One subsystem of GCA_029023865.1 (dienerlab/2026_strain_course), a genome-scale metabolic model of an organism or community that the file does not name: 3 reactions and 1 gene.

1. rxn04674, EC 2.1.1.163
   S-Adenosyl-L-methionine + Demethylphylloquinone -> H+ + S-Adenosyl-homocysteine + Vitamin K1  (cytosol)
   Genes: CP118969_1_752

2. S-adenosylmethione:2-demthylmenaquinole methyltransferase (menaquinone 8), EC 2.1.1.163
   S-Adenosyl-L-methionine + 2-Demethylmenaquinol 8 -> H+ + S-Adenosyl-homocysteine + Menaquinol 8  (cytosol)
   Genes: CP118969_1_752

3. RXN-9220, EC 2.1.1.163
   S-Adenosyl-L-methionine + 2-[(2E,6E,10E,14E,18E)-3,7,11,15,19,23-hexamethyltetracosa-2,6,10,14,18,22-hexaen-1-yl]naphthalene-1,4-diol -> H+ + S-Adenosyl-homocysteine + Menaquinol6  (cytosol)
   Genes: CP118969_1_752

Subsystem: menaquinol-9 biosynthesis